One subsystem of Path2Models BMID000000141514, a genome-scale metabolic model of Sulfolobus islandicus (strain Y.G.57.14 / Yellowstone #1): 15 reactions and 21 genes.
The model assigns no subsystems; reactions are grouped by the KEGG pathway of their KEGG reaction, so a group may be only a fragment of its pathway. Arrows are two-way because the pipeline did not curate directions.

1. L-aspartate:oxygen oxidoreductase, EC 1.4.3.16
   H(+) + hydrogen peroxide + Iminoaspartate <-> dioxygen + L-aspartate(1-)  (intracellular)
   Genes: YG5714_RS05900 or MetaCyc_GHF0_1252_MONOMER

2. L-aspartate:NADP+ oxidoreductase (deaminating), EC 1.4.1.21
   H(+) + H(+) + Iminoaspartate + NADPH <-> L-aspartate(1-) + NADP(+)  (intracellular)
   Genes: YG5714_RS05900

3. L-aspartate:NAD+ oxidoreductase (deaminating), EC 1.4.1.21
   H(+) + H(+) + NADH(2-) + Iminoaspartate <-> L-aspartate(1-) + NAD(+)  (intracellular)
   Genes: YG5714_RS05900

4. deamido-NAD+:ammonia ligase (AMP-forming), EC 6.3.1.5, 6.3.5.1
   H(+) + diphosphate(3-) + AMP + NAD(+) <-> NH4(+) + ATP + deamido-NAD(2-)  (intracellular)
   Genes: YG5714_RS14525 or MetaCyc_GHF0_3073_MONOMER

5. ATP:nicotinamide-nucleotide adenylyltransferase, EC 2.7.7.1, 2.7.7.18
   H(+) + nicotinate beta-D-ribonucleotide + ATP <-> diphosphate(3-) + deamido-NAD(2-)  (intracellular)
   Genes: YG5714_RS09630

6. Deamido-NAD+:L-glutamine amido-ligase (AMP-forming), EC 6.3.1.5, 6.3.5.1
   H2O + ATP + deamido-NAD(2-) + L-glutamine zwitterion <-> H(+) + diphosphate(3-) + AMP + NAD(+) + L-glutamate  (intracellular)
   Genes: YG5714_RS14525

7. ATP:nicotinamide-nucleotide adenylyltransferase, EC 2.7.7.1, 2.7.7.18
   H(+) + ATP + beta-nicotinamide D-ribonucleotide <-> diphosphate(3-) + NAD(+)  (intracellular)
   Genes: YG5714_RS09630 or MetaCyc_GHF0_2036_MONOMER

8. ATP:NAD+ 2'-phosphotransferase, EC 2.7.1.23
   H(+) + NADP(+) + ADP <-> ATP + NAD(+)  (intracellular)
   Genes: YG5714_RS00170 or MetaCyc_GHF0_832_MONOMER or MetaCyc_GHF0_1386_MONOMER or MetaCyc_GHF0_35_MONOMER

9. NADPH:NAD+ oxidoreductase, EC 1.6.1.1, 1.6.1.2
   NADPH + NAD(+) <-> NADH(2-) + NADP(+)  (intracellular)
   Genes: YG5714_RS00170

10. NAD+ phosphohydrolase, EC 3.6.1.22, 3.6.1.9, 6.5.1.2
   H2O + NAD(+) <-> 2 H(+) + AMP + beta-nicotinamide D-ribonucleotide  (intracellular)
   Genes: MetaCyc_GHF0_220_MONOMER or MetaCyc_GHF0_2155_MONOMER

11. Nicotinate-nucleotide:pyrophosphate phosphoribosyltransferase (carboxylating), EC 2.4.2.19
   2 H(+) + 5-phosphoribosyl diphosphate + quinolinate(2-) <-> diphosphate(3-) + CO(2) + nicotinate beta-D-ribonucleotide  (intracellular)
   Genes: nadC or MetaCyc_GHF0_1253_MONOMER

12. Nicotinate D-ribonucleotide:diphosphate phosphoribosyltransferase, EC 2.4.2.11
   H(+) + nicotinate + 5-phosphoribosyl diphosphate <-> diphosphate(3-) + nicotinate beta-D-ribonucleotide  (intracellular)
   Genes: YG5714_RS09130 or MetaCyc_GHF0_1936_MONOMER

13. Nicotinamide amidohydrolase, EC 3.5.1.19
   H2O + nicotinamide <-> NH4(+) + nicotinate  (intracellular)
   Genes: MetaCyc_GHF0_356_MONOMER or MetaCyc_GHF0_1418_MONOMER

14. glycerone phosphate:iminosuccinate alkyltransferase (cyclizing), EC 2.5.1.72
   Iminoaspartate + glycerone phosphate <-> 2 H2O + quinolinate(2-) + phosphate  (intracellular)
   Genes: nadA

15. N-ribosylnicotinamide ribohydrolase, EC 3.2.2.1, 3.2.2.3
   H(+) + nicotinamide + beta-D-ribose <-> beta-nicotinamide D-riboside + H2O  (intracellular)
   Genes: YG5714_RS00275 or YG5714_RS08255

Subsystem: Nicotinate and nicotinamide metabolism